One subsystem of AGORA 1.03 Microbacterium paraoxydans 77MFTsu3.2, a genome-scale metabolic model of Microbacterium paraoxydans 77MFTsu3.2: 38 reactions and 36 genes.

1. (S)-2-methylbutanoyl-CoA:enzyme N6-(dihydrolipoyl)lysine S-(2-methylbutanoyl)transferase
   2-methylbutanoyl-CoA(4-) + dihydrolipoamide ⇌ S-(2-Methylbutanoyl)-dihydrolipoamide + CoA  (cytosol)
   Genes: g.29982.CDS.1282

2. 3-methylbutanoyl-CoA:enzyme N6-(dihydrolipoyl)lysine
   dihydrolipoamide + Isovaleryl-CoA ⇌ S-(2-Methylbutanoyl)-dihydrolipoamide + CoA  (cytosol)
   Genes: g.29982.CDS.1282

3. 3-hydroxyisobutyryl-CoA hydrolase, EC 3.1.2.4
   (S)-3-Hydroxyisobutyryl-CoA + H2O → 3-hydroxy-2-methylpropanoate + CoA + H+  (cytosol)
   Genes: g.29982.CDS.2757 or g.29982.CDS.2757

4. 3 hydroxyisobutyrate dehydrogenase
   3-hydroxy-2-methylpropanoate + NAD+ → 2-methyl-3-oxopropanoate + H+ + NADH  (cytosol)
   Genes: g.29982.CDS.1901 or g.29982.CDS.2310

5. methylmalonate-semialdehyde dehydrogenase, EC 1.2.1.27
   2-methyl-3-oxopropanoate + CoA + NAD+ → CO2 + NADH + Propanoyl-CoA  (cytosol)
   Genes: g.29982.CDS.2830

6. (S)-2-methylbutanoyl-CoA:oxygen 2,3-oxidoreductase, EC 1.3.99.2
   2 2-methylbutanoyl-CoA(4-) + O2 → 2 2-methylcrotonoyl-CoA(4-) + 2 H2O  (cytosol)
   Genes: g.29982.CDS.3008 or (g.29982.CDS.3268 or g.29982.CDS.2115)

7. dihydroxy-acid dehydratase (2,3-dihydroxy-3-methylbutanoate), EC 4.2.1.9
   (R)-2,3-Dihydroxy-3-methylbutanoate → 3-methyl-2-oxobutanoate + H2O  (cytosol)
   Genes: 1151126.3.peg.2671

8. 3-methyl-2-oxobutanoate synthase
   3-Carboxy-3-hydroxy-4-methylpentanoate + CoA + H+ ⇌ 3-methyl-2-oxobutanoate + Acetyl-CoA + H2O  (cytosol)
   Genes: 1151126.3.peg.1158

9. Valine dehydrogenase (NAD+)
   H2O + NAD+ + L-valine ⇌ 3-methyl-2-oxobutanoate + H+ + NADH + Ammonium  (cytosol)
   Genes: g.29982.CDS.3366

10. 2-oxoisovalerate dehydrogenase (acylating; 3-methyl-2-oxobutanoate), EC 1.2.1.25
   3-methyl-2-oxobutanoate + CoA + NAD+ → CO2 + isobutyryl-CoA(4-) + NADH  (cytosol)

11. acyl-CoA dehydrogenase (Isobutiryl-CoA), EC 1.3.99.2
   2 isobutyryl-CoA(4-) + O2 → 2 2-Methylprop-2-enoyl-CoA + 2 H2O  (cytosol)
   Genes: g.29982.CDS.2115 or g.29982.CDS.3268

12. 2-methylpropanoyl-coa[c]:enzyme N6-(dihydrolipoyl)lysine
   dihydrolipoamide + isobutyryl-CoA(4-) ⇌ S-(2-Methylpropanoyl)-dihydrolipoamide + CoA  (cytosol)
   Genes: g.29982.CDS.1282

13. Valine Transaminase, EC 2.6.1.42, 2.6.1.6
   2-Oxoglutarate + L-valine ⇌ 3-methyl-2-oxobutanoate + L-glutamate(1-)  (cytosol)
   Genes: 1151126.3.peg.2661

14. Isoleucine Transaminase, EC 2.6.1.42
   2-Oxoglutarate + L-isoleucine ⇌ 3-methyl-2-oxopentanoate + L-glutamate(1-)  (cytosol)
   Genes: 1151126.3.peg.2661

15. ile-L[c]:nad[c]+ oxidoreductase(deaminating)
   H2O + L-isoleucine + NAD+ ⇌ 3-methyl-2-oxopentanoate + H+ + NADH + Ammonium  (cytosol)
   Genes: 1151126.3.peg.3037

16. Leucine Transaminase, EC 2.6.1.42, 2.6.1.6, 2.6.1.67
   2-Oxoglutarate + L-leucine ⇌ 4-methyl-2-oxopentanoate + L-glutamate(1-)  (cytosol)
   Genes: 1151126.3.peg.2661

17. L-leucine:NAD+ oxidoreductase(deaminating), EC 1.4.1.9
   H2O + L-leucine + NAD+ ⇌ 4-methyl-2-oxopentanoate + H+ + NADH + Ammonium  (cytosol)
   Genes: 1151126.3.peg.3037

18. 2-oxoisovalerate dehydrogenase (acylating; 4-methyl-2-oxopentaoate), EC 1.2.1, 1.2.1.25
   4-methyl-2-oxopentanoate + CoA + NAD+ ⇌ CO2 + Isovaleryl-CoA + NADH  (cytosol)

19. 3-Methylbutanoyl-CoA:(acceptor) 2,3-oxidoreductase
   FAD + Isovaleryl-CoA ⇌ 3-methylbut-2-enoyl-CoA(4-) + FADH2  (cytosol)
   Genes: g.29982.CDS.1435

20. Methylcrotonyl-CoA carboxylase
   3-methylbut-2-enoyl-CoA(4-) + ATP + Bicarbonate ⇌ trans-3-methylglutaconyl-CoA(5-) + ADP + H+ + phosphate  (cytosol)
   Genes: g.29982.CDS.647 or (g.29982.CDS.545 and unknown gene)

21. 3-isopropylmalate dehydrogenase (EC 1.1.1.85)
   3-Carboxy-2-hydroxy-4-methylpentanoate + NAD+ ⇌ 3-Carboxy-4-methyl-2-oxopentanoate + H+ + NADH  (cytosol)
   Genes: 1151126.3.peg.2662

22. 2-Oxo-4-methyl-3-carboxypentanoate decarboxylation, EC 1.1.1.85
   3-Carboxy-4-methyl-2-oxopentanoate + H+ → 4-methyl-2-oxopentanoate + CO2  (cytosol)
   Genes: g.29982.CDS.2319

23. 3-isopropylmalate dehydratase, EC 4.2.1.33
   3-Carboxy-2-hydroxy-4-methylpentanoate ⇌ 2-Isopropylmaleate + H2O  (cytosol)
   Genes: 1151126.3.peg.2645 or 1151126.3.peg.2646

24. 2-isopropylmalate hydratase, EC 4.2.1.33
   2-Isopropylmaleate + H2O ⇌ 3-Carboxy-3-hydroxy-4-methylpentanoate  (cytosol)
   Genes: g.29982.CDS.2158 or g.29982.CDS.2082 or (g.29982.CDS.2082 and g.29982.CDS.2158)

25. ketol-acid reductoisomerase (2,3-dihydroxy-3-methylbutanoate), EC 1.1.1.383, 1.1.1.86
   (R)-2,3-Dihydroxy-3-methylbutanoate + NADP+ ⇌ (S)-2-Acetolactate + H+ + NADPH  (cytosol)
   Genes: 1151126.3.peg.2668

26. 2-Acetolactate pyruvate-lyase (carboxylating), EC 2.2.1.6
   (S)-2-Acetolactate + Thiamine diphosphate ⇌ Hydroxy ethyl Thiamin diphosphate + pyruvate  (cytosol)
   Genes: 1151126.3.peg.2669 or 1151126.3.peg.2670

27. (S)-2-Aceto-2-hydroxybutanoate pyruvate-lyase (carboxylating)
   2-Oxobutanoate + Hydroxy ethyl Thiamin diphosphate ⇌ (S)-2-Aceto-2-hydroxybutanoate + Thiamine diphosphate  (cytosol)
   Genes: 1151126.3.peg.2669 or 1151126.3.peg.2670

28. (S)-2-Aceto-2-hydroxybutanoate isomerase
   (S)-2-Aceto-2-hydroxybutanoate ⇌ (R)-3-Hydroxy-3-methyl-2-oxopentanoate  (cytosol)
   Genes: g.29982.CDS.2443 or g.29982.CDS.2443

29. (R)-2,3-Dihydroxy-3-methylpentanoate:NADP+ oxidoreductase
   (R)-2,3-Dihydroxy-3-methylpentanoate + NADP+ ⇌ (R)-3-Hydroxy-3-methyl-2-oxopentanoate + H+ + NADPH  (cytosol)
   Genes: g.29982.CDS.2443 or g.29982.CDS.2443

30. ketol-acid reductoisomerase (2-Acetolactate), EC 1.1.1.86
   (S)-2-Aceto-2-hydroxybutanoate + H+ + NADPH ⇌ (R)-2,3-Dihydroxy-3-methylpentanoate + NADP+  (cytosol)
   Genes: 1151126.3.peg.2668

31. Dihydroxy-acid dehydratase (2,3-dihydroxy-3-methylpentanoate), EC 4.2.1.9
   (R)-2,3-Dihydroxy-3-methylpentanoate → 3-methyl-2-oxopentanoate + H2O  (cytosol)
   Genes: 1151126.3.peg.2671

32. pyruvatethiamin diphosphate acetaldehydetransferase
   H+ + pyruvate + Thiamine diphosphate → CO2 + Hydroxy ethyl Thiamin diphosphate  (cytosol)
   Genes: 1151126.3.peg.2669 or 1151126.3.peg.2670

33. Lipoamide synthase
   S-Acetyldihydrolipoamide + Thiamine diphosphate → Hydroxy ethyl Thiamin diphosphate + lipoamide  (cytosol)
   Genes: g.29982.CDS.1919 or ((g.29982.CDS.2325 or g.29982.CDS.1242) and (g.29982.CDS.2329 or g.29982.CDS.1890))

34. (S)-2-Acetolactate isomerase
   (S)-2-Acetolactate ⇌ 2-Oxo-3-hydroxyisovalerate  (cytosol)
   Genes: g.29982.CDS.2443

35. ketol-acid reductoisomerase (2,3-dihydroxy-3-methylbutanoate)
   (R)-2,3-Dihydroxy-3-methylbutanoate + NADP+ ⇌ 2-Oxo-3-hydroxyisovalerate + H+ + NADPH  (cytosol)
   Genes: 1151126.3.peg.2668

36. 2-Methylacetyl-CoA thiolase, EC 2.3.1.16, 2.3.1.9
   2-methylacetoacetyl-CoA(4-) + CoA → Acetyl-CoA + Propanoyl-CoA  (cytosol)
   Genes: g.29982.CDS.1437 or g.29982.CDS.2692 or g.29982.CDS.1974

37. methylmalonate-semialdehyde dehydrogenase (malonic semialdehyde), EC 1.2.1, 1.2.1.18, 1.2.1.27
   CoA + 3-oxopropanoate + NAD+ → Acetyl-CoA + CO2 + NADH  (cytosol)
   Genes: g.29982.CDS.2830

38. 3-oxoacid CoA-transferase (Succinyl-CoA: acetoacetate), EC 2.8.3.5
   acetoacetate + Succinyl-CoA → Acetoacetyl-CoA + Succinate  (cytosol)
   Genes: g.29982.CDS.2791 or g.29982.CDS.2265

Genes: g.29982.CDS.2443, g.29982.CDS.1282, g.29982.CDS.2757, 1151126.3.peg.1158, 1151126.3.peg.2669, 1151126.3.peg.2670, g.29982.CDS.3008, g.29982.CDS.3268, g.29982.CDS.2115, g.29982.CDS.1435, 1151126.3.peg.2671, g.29982.CDS.1901, g.29982.CDS.2310, 1151126.3.peg.2661, 1151126.3.peg.2662, 1151126.3.peg.2645, 1151126.3.peg.2646, g.29982.CDS.2158, g.29982.CDS.2082, 1151126.3.peg.2668, 1151126.3.peg.3037, g.29982.CDS.1919, g.29982.CDS.2325, g.29982.CDS.1242, g.29982.CDS.2329, g.29982.CDS.1890, g.29982.CDS.3366, g.29982.CDS.1437, g.29982.CDS.2692, g.29982.CDS.1974, g.29982.CDS.647, g.29982.CDS.545, g.29982.CDS.2830, g.29982.CDS.2791, g.29982.CDS.2265, g.29982.CDS.2319

Subsystem: Valine, leucine, and isoleucine metabolism